NCI_H226 (SysBioChalmers/EnzymeConstrained_humanModels): Carnitine shuttle (cytosolic)
Organism: Homo sapiens
56 reactions and 3 genes.

reaction | equation | compartment | EC | gene rule | PMID
HMR_2591 | CoA + O-acetylcarnitine <-> acetyl-CoA + L-carnitine | cytosol | 2.3.1.21 | CPT1A or CPT1C or CPT1B | 14598172, 2351134, 6361812, 8132483
HMR_0159 | butyryl-CoA + L-carnitine <-> CoA + O-butanoylcarnitine | cytosol | 2.3.1.21 | CPT1A or CPT1C or CPT1B | 12133002, 4475632, 5810070
HMR_2594 | CoA + O-propanoylcarnitine <-> L-carnitine + propanoyl-CoA | cytosol | 2.3.1.21 | CPT1A or CPT1C or CPT1B | 12133002, 4475632, 5810070
HMR_2599 | CoA + malonyl-carnitin <-> L-carnitine + malonyl-CoA | cytosol | 2.3.1.21 | CPT1A or CPT1C or CPT1B | 1735445, 1988962, 2355017, 6361812, 7892212
Carnitine O-Palmitoyltransferase | CoA + dodecanoylcarnitine <-> lauroyl-CoA + L-carnitine | cytosol | 2.3.1.21 | CPT1A or CPT1C or CPT1B | -
HMR_2605 | CoA + tridecanoylcarnitine <-> L-carnitine + tridecanoyl-CoA | cytosol | 2.3.1.21 | CPT1A or CPT1C or CPT1B | -
Carnitine O-Palmitoyltransferase | CoA + tetradecanoylcarnitine <-> L-carnitine + myristoyl-CoA | cytosol | 2.3.1.21 | CPT1A or CPT1C or CPT1B | -
Carnitine O-Palmitoyltransferase | (9E)-tetradecenoyl-CoA + L-carnitine <-> CoA + tetradecenoylcarnitine(5) | cytosol | 2.3.1.21 | CPT1A or CPT1C or CPT1B | -
HMR_2614 | (7Z)-tetradecenoyl-CoA + L-carnitine <-> CoA + tetradecenoylcarnitine(7) | cytosol | 2.3.1.21 | CPT1A or CPT1C or CPT1B | -
Carnitine O-Palmitoyltransferase | 5-tetradecenoyl-CoA + L-carnitine <-> CoA + tetradecenoylcarnitine(9) | cytosol | 2.3.1.21 | CPT1A or CPT1C or CPT1B | -
HMR_2623 | CoA + pentadecanoylcarnitine <-> L-carnitine + pentadecanoyl-CoA | cytosol | 2.3.1.21 | CPT1A or CPT1C or CPT1B | -
HMR_2626 | CoA + L-palmitoylcarnitine <-> L-carnitine + palmitoyl-CoA | cytosol | 2.3.1.21 | CPT1A or CPT1C or CPT1B | 1735445, 1988962, 2355017, 6361812, 7892212, 14517221, 9691089, 11790793, 14711372, 11356169, 9344464
Carnitine O-Palmitoyltransferase | 7-hexadecenoyl-CoA + L-carnitine <-> CoA + hexadecenoylcarnitine(9) | cytosol | 2.3.1.21 | CPT1A or CPT1C or CPT1B | -
HMR_2636 | CoA + palmitoleoyl-carnitine <-> L-carnitine + palmitoleoyl-CoA | cytosol | 2.3.1.21 | CPT1A or CPT1C or CPT1B | 1735445, 1988962, 2355017, 6361812, 7892212
HMR_2642 | CoA + heptadecanoylcarnitine <-> heptadecanoyl-CoA + L-carnitine | cytosol | 2.3.1.21 | CPT1A or CPT1C or CPT1B | -
Carnitine O-Palmitoyltransferase | (10Z)-heptadecenoyl-CoA + L-carnitine <-> CoA + heptadecenoylcarnitine(7) | cytosol | 2.3.1.21 | CPT1A or CPT1C or CPT1B | -
Carnitine O-Palmitoyltransferase | 9-heptadecenoyl-CoA + L-carnitine <-> CoA + heptadecenoylcarnitine(8) | cytosol | 2.3.1.21 | CPT1A or CPT1C or CPT1B | -
HMR_2654 | CoA + stearoylcarnitine <-> L-carnitine + stearoyl-CoA | cytosol | 2.3.1.21 | CPT1A or CPT1C or CPT1B | -
Carnitine O-Palmitoyltransferase | (13Z)-octadecenoyl-CoA + L-carnitine <-> CoA + octadecenoylcarnitine(5) | cytosol | 2.3.1.21 | CPT1A or CPT1C or CPT1B | -
HMR_2660 | CoA + octadecenoylcarnitine(7) <-> cis-vaccenoyl-CoA + L-carnitine | cytosol | 2.3.1.21 | CPT1A or CPT1C or CPT1B | -
HMR_2663 | CoA + L-oleoylcarnitine <-> L-carnitine + oleoyl-CoA | cytosol | 2.3.1.21 | CPT1A or CPT1C or CPT1B | 1735445, 1988962, 2355017, 6361812, 7892212
Carnitine O-Palmitoyltransferase | (9E)-octadecenoyl-CoA + L-carnitine <-> (9E)-octadecenoylcarnitine + CoA | cytosol | 2.3.1.21 | CPT1A or CPT1C or CPT1B | -
Carnitine O-Palmitoyltransferase | (7Z)-octadecenoyl-CoA + L-carnitine <-> CoA + octadecenoylcarnitine(11) | cytosol | 2.3.1.21 | CPT1A or CPT1C or CPT1B | -
HMR_2672 | (6Z,9Z)-octadecadienoyl-CoA + L-carnitine <-> (6Z,9Z)-octadecadienoylcarnitine + CoA | cytosol | 2.3.1.21 | CPT1A or CPT1C or CPT1B | -
Carnitine O-Palmitoyltransferase | CoA + nonadecanoylcarnitine <-> L-carnitine + nonadecanoyl-CoA | cytosol | 2.3.1.21 | CPT1A or CPT1C or CPT1B | -
HMR_2678 | CoA + eicosanoylcarnitine <-> eicosanoyl-CoA + L-carnitine | cytosol | 2.3.1.21 | CPT1A or CPT1C or CPT1B | -
Carnitine O-Palmitoyltransferase | (13Z)-eicosenoyl-CoA + L-carnitine <-> CoA + eicosenoylcarnitine(7) | cytosol | 2.3.1.21 | CPT1A or CPT1C or CPT1B | -
Carnitine O-Palmitoyltransferase | (11Z)-eicosenoyl-CoA + L-carnitine <-> CoA + eicosenoylcarnitine(9) | cytosol | 2.3.1.21 | CPT1A or CPT1C or CPT1B | -
Carnitine O-Palmitoyltransferase | 9-eicosenoyl-CoA + L-carnitine <-> CoA + eicosenoylcarnitine(11) | cytosol | 2.3.1.21 | CPT1A or CPT1C or CPT1B | -
Carnitine O-Palmitoyltransferase | (8Z,11Z)-eicosadienoyl-CoA + L-carnitine <-> (8Z,11Z)-eicosadienoylcarnitine + CoA | cytosol | 2.3.1.21 | CPT1A or CPT1C or CPT1B | -
Carnitine O-Palmitoyltransferase | (5Z,8Z,11Z)-eicosatrienoyl-CoA + L-carnitine <-> (5Z,8Z,11Z)-eicosatrienoylcarnitine + CoA | cytosol | 2.3.1.21 | CPT1A or CPT1C or CPT1B | -
Carnitine O-Palmitoyltransferase | CoA + heneicosanoylcarnitine <-> heneicosanoyl-CoA + L-carnitine | cytosol | 2.3.1.21 | CPT1A or CPT1C or CPT1B | -
Carnitine O-Palmitoyltransferase | CoA + docosanoylcarnitine <-> docosanoyl-CoA + L-carnitine | cytosol | 2.3.1.21 | CPT1A or CPT1C or CPT1B | -
Carnitine O-Palmitoyltransferase | (13Z)-docosenoyl-CoA + L-carnitine <-> CoA + docosenoylcarnitine | cytosol | 2.3.1.21 | CPT1A or CPT1C or CPT1B | -
Carnitine O-Palmitoyltransferase | (11Z)-docosenoyl-CoA + L-carnitine <-> CoA + docosenoylcarnitine(11) | cytosol | 2.3.1.21 | CPT1A or CPT1C or CPT1B | -
Carnitine O-Palmitoyltransferase | CoA + octadecatrienoylcarnitine <-> L-carnitine + linolenoyl-CoA | cytosol | 2.3.1.21 | CPT1A or CPT1C or CPT1B | -
HMR_2714 | (6Z,9Z,12Z,15Z)-octadecatetraenoyl-CoA + L-carnitine <-> (6Z,9Z,12Z,15Z)-octadecatetraenoylcarnitine + CoA | cytosol | 2.3.1.21 | CPT1A or CPT1C or CPT1B | -
HMR_2717 | (8Z,11Z,14Z,17Z)-eicosatetraenoyl-CoA + L-carnitine <-> (8Z,11Z,14Z,17Z)-eicosatetraenoylcarnitine + CoA | cytosol | 2.3.1.21 | CPT1A or CPT1C or CPT1B | -
HMR_2720 | (5Z,8Z,11Z,14Z,17Z)-eicosapentaenoyl-CoA + L-carnitine <-> (5Z,8Z,11Z,14Z,17Z)-eicosapentaenoylcarnitine + CoA | cytosol | 2.3.1.21 | CPT1A or CPT1C or CPT1B | -
HMR_2726 | (7Z,10Z,13Z,16Z,19Z)-docosapentaenoyl-CoA + L-carnitine <-> (7Z,10Z,13Z,16Z,19Z)-docosapentaenoylcarnitine + CoA | cytosol | 2.3.1.21 | CPT1A or CPT1C or CPT1B | -
HMR_2730 | (4Z,7Z,10Z,13Z,16Z,19Z)-docosahexaenoyl-CoA + L-carnitine <-> CoA + docosahexaenoylcarnitine | cytosol | 2.3.1.21 | CPT1A or CPT1C or CPT1B | -
Carnitine O-Palmitoyltransferase | (11Z,14Z,17Z)-eicosatrienoyl-CoA + L-carnitine <-> (11Z,14Z,17Z)-eicosatrienoylcarnitine + CoA | cytosol | 2.3.1.21 | CPT1A or CPT1C or CPT1B | -
Carnitine O-Palmitoyltransferase | 13,16,19-docosatrienoyl-CoA + L-carnitine <-> 13,16,19-docosatrienoylcarnitine + CoA | cytosol | 2.3.1.21 | CPT1A or CPT1C or CPT1B | -
Carnitine O-Palmitoyltransferase | 10,13,16,19-docosatetraenoyl-CoA + L-carnitine <-> 10,13,16,19-docosatetraenoylcarnitine + CoA | cytosol | 2.3.1.21 | CPT1A or CPT1C or CPT1B | -
HMR_2742 | CoA + linoleic-carnitine <-> L-carnitine + linoleoyl-CoA | cytosol | 2.3.1.21 | CPT1A or CPT1C or CPT1B | 1735445, 1988962, 2355017, 6361812, 7892212
HMR_2746 | CoA + gamma-linolenoylcarnitine <-> gamma-linolenoyl-CoA + L-carnitine | cytosol | 2.3.1.21 | CPT1A or CPT1C or CPT1B | -
HMR_2752 | CoA + eicosatrienoylcarnitine <-> dihomo-gamma-linolenoyl-CoA + L-carnitine | cytosol | 2.3.1.21 | CPT1A or CPT1C or CPT1B | -
HMR_2755 | arachidonyl-carnitine + CoA <-> arachidonyl-CoA + L-carnitine | cytosol | 2.3.1.21 | CPT1A or CPT1C or CPT1B | 1735445, 1988962, 2355017, 6361812, 7892212
HMR_2759 | (7Z,10Z,13Z,16Z)-docosatetraenoyl-CoA + L-carnitine <-> CoA + ocosatetraenoylcarnitine | cytosol | 2.3.1.21 | CPT1A or CPT1C or CPT1B | -
HMR_2762 | (4Z,7Z,10Z,13Z,16Z)-docosapentaenoyl-CoA + L-carnitine <-> (4Z,7Z,10Z,13Z,16Z)-docosapentaenoylcarnitine + CoA | cytosol | 2.3.1.21 | CPT1A or CPT1C or CPT1B | -
Carnitine O-Palmitoyltransferase | (11Z,14Z)-eicosadienoyl-CoA + L-carnitine <-> CoA + eicosadienoylcarnitine | cytosol | 2.3.1.21 | CPT1A or CPT1C or CPT1B | -
Carnitine O-Palmitoyltransferase | (13Z,16Z)-docosadienoyl-CoA + L-carnitine <-> (13Z,16Z)-docosadienoylcarnitine + CoA + H+ | cytosol | 2.3.1.21 | CPT1A or CPT1C or CPT1B | -
Carnitine O-Palmitoyltransferase | 10,13,16-docosatrienoyl-CoA + L-carnitine <-> 10,13,16-docosatrienoylcarnitine + CoA | cytosol | 2.3.1.21 | CPT1A or CPT1C or CPT1B | -
HMR_2877 | 12,15,18,21-tetracosatetraenoyl-CoA + L-carnitine <-> 12,15,18,21-tetracosatetraenoylcarnitine + CoA | cytosol | 2.3.1.21 | CPT1A or CPT1C or CPT1B | -
HMR_3032 | CoA + L-octanoylcarnitine <-> L-carnitine + octanoyl-CoA | cytosol | 2.3.1.21 | CPT1A or CPT1C or CPT1B | 1735445, 1988962, 2355017, 6361812, 7892212
HMR_3521 | 4(R),8-dimethyl-nonanoyl-CoA + L-carnitine <-> 4,8-dimethylnonanoylcarnitine + CoA | cytosol | - | - | -

Genes: CPT1A, CPT1C, CPT1B